Oxidative Phosphorylation in an organism or community that the file does not name
Subsystem of SRR9220207.asm1 (Gibbons-Lab/2021_microbiome_course_data), a genome-scale metabolic model of an organism or community that the file does not name. It holds 18 reactions and 23 genes.
The model file names no subsystems; reactions are grouped by the subsystem or pathway that their identifiers have in BiGG, VMH, KEGG or MetaCyc, so a group may be only a fragment of its pathway.

1. ATP synthase (four protons for one ATP) (periplasm) (ATPS4rpp), EC 3.6.3.14
   ADP [cytosol] + 4 H+ [periplasm] + Phosphate [cytosol] ⇌ ATP [cytosol] + H2O [cytosol] + 3 H+ [cytosol]
   Genes: (k141_87_2 and k141_87_3 and k141_87_8) or (k141_87_2 and k141_87_3 and k141_87_7 and k141_87_8) or (k141_87_2 and k141_87_3 and k141_87_4 and k141_87_7 and k141_87_8)

2. Calcium transport via ABC system (CA2abc), EC 3.6.3.8
   ATP [cytosol] + Calcium [extracellular space] + H2O [cytosol] → ADP [cytosol] + Calcium [cytosol] + H+ [cytosol] + Phosphate [cytosol]
   Genes: k141_125_7 or k141_25_14

3. Cytochrome oxidase bd (ubiquinol-8: 2 protons) (CYTBD)
   2 H+ [cytosol] + 0.5 O2 [cytosol] + Ubiquinol-8 [cytosol] → H2O [cytosol] + 2 H+ [extracellular space] + Ubiquinone-8 [cytosol]
   Genes: k141_166_26

4. Cytochrome c oxidase aa3  2 protons1 electron    periplasm (CYTCAA3pp)
   2 Ferrocytochrome c C42H53FeN8O6S2 [cytosol] + 2 H+ [cytosol] + 0.5 O2 [cytosol] → 2 Ferricytochrome c C42H52FeN8O6S2 [cytosol] + H2O [cytosol] + 2 H+ [periplasm]

5. Glycerol-3-phosphate dehydrogenase (ubiquinone-8) (G3PD5)
   Glycerol 3-phosphate + Ubiquinone-8 → Dihydroxyacetone phosphate + Ubiquinol-8  (cytosol)
   Genes: k141_125_75

6. L-Lactate dehydrogenase (ubiquinone) (L_LACD2), EC 1.1.2.3
   L-Lactate + Ubiquinone-8 → Pyruvate + Ubiquinol-8  (cytosol)
   Genes: k141_101_41

7. Pyruvate oxidase (POX)
   H2O + Pyruvate + Ubiquinone-8 → Acetate + CO2 + Ubiquinol-8  (cytosol)
   Genes: k141_100_5

8. NADH dehydrogenase (ubiquinone-8 ) (NADH5)
   H+ + NADH + Ubiquinone-8 → NAD+ + Ubiquinol-8  (cytosol)
   Genes: k141_125_72

9. NADPH Quinone Reductase (Ubiquinone-8) (NADPHQR2)
   H+ + NADPH + Ubiquinone-8 → NADP+ + Ubiquinol-8  (cytosol)
   Genes: k141_40_69

10. NAD transhydrogenase (NADTRHD), EC 1.6.1.1, 1.6.1.2, 1.6.1.3
   NAD+ + NADPH → NADH + NADP+  (cytosol)
   Genes: k141_104_33

11. Nitrite Reductase (NADH) (NTRIR2x), EC 1.7.1.15, 1.7.1.4
   5 H+ + 3 NADH + Nitrite → 2 H2O + 3 NAD+ + Ammonium  (cytosol)
   Genes: k141_101_1 or k141_125_72 or k141_143_22

12. Quinol monooxygenase (Ubiquinol-8) (QMO2)
   2 O2 + Ubiquinol-8 → 2 H+ + 2 Superoxide anion + Ubiquinone-8  (cytosol)

13. Succinate dehyrdogenase (SUCD4)
   FADH2 + Ubiquinone-8 → FAD + Ubiquinol-8  (cytosol)
   Genes: k141_104_16

14. Succinate dehydrogenase (irreversible) (SUCDi)
   Ubiquinone-8 + Succinate → Fumarate + Ubiquinol-8  (cytosol)
   Genes: k141_104_16

15. Thioredoxin reductase (NADPH) (TRDR), EC 1.6.4.5, 1.8.1.9
   H+ + NADPH + Oxidized thioredoxin → NADP+ + Reduced thioredoxin  (cytosol)
   Genes: k141_111_50 or k141_40_58 or k141_59_5 or k141_91_48 or (k141_40_58 and k141_91_48) or (k141_59_5 and k141_91_48)

16. Cytochrome oxidase bd (menaquinol-8: 2 protons) (periplasm) (CYTBD2pp)
   2 H+ [cytosol] + Menaquinol 8 [cytosol] + 0.5 O2 [cytosol] → H2O [cytosol] + 2 H+ [periplasm] + Menaquinone 8 [cytosol]
   Genes: k141_119_28 and k141_158_52

17. Glycerol-3-phosphate dehydrogenase (menaquinone-8) (G3PD6)
   Glycerol 3-phosphate + Menaquinone 8 → Dihydroxyacetone phosphate + Menaquinol 8  (cytosol)
   Genes: k141_125_75

18. L-Lactate dehydrogenase (menaquinone) (L_LACD3), EC 1.1.2.3
   L-Lactate + Menaquinone 8 → Menaquinol 8 + Pyruvate  (cytosol)
   Genes: k141_101_41

Genes: k141_87_2, k141_87_3, k141_87_8, k141_87_7, k141_87_4, k141_125_7, k141_25_14, k141_166_26, k141_119_28, k141_158_52, k141_125_75, k141_101_41, k141_125_72, k141_40_69, k141_104_33, k141_101_1, k141_143_22, k141_100_5, k141_104_16, k141_111_50, k141_40_58, k141_59_5, k141_91_48